Cardiolipin Biosynthesis CL(8:0/13:0/i-17:0/i-19:0) (SMP0671220)

Organism: Rattus norvegicus
Category: Metabolite Pathway / Metabolic
Propagated by homology from SMP0228773

Summary:
Cardiolipin (CL) is an important component of the inner mitochondrial membrane where it constitutes about 20% of the total lipid composition. It is essential for the optimal function of numerous enzymes that are involved in mitochondrial energy metabolism (Wikipedia). Cardiolipin biosynthesis occurs mainly in the mitochondria, but there also exists an alternative synthesis route for CDP-diacylglycerol that takes place in the endoplasmic reticulum. This second route may supplement this pathway. All membrane-localized enzymes are coloured dark green in the image. First, dihydroxyacetone phosphate (or glycerone phosphate) from glycolysis is used by the cytosolic enzyme glycerol-3-phosphate dehydrogenase [NAD(+)] to synthesize sn-glycerol 3-phosphate. Second, the mitochondrial outer membrane enzyme glycerol-3-phosphate acyltransferase esterifies an acyl-group to the sn-1 position of sn-glycerol 3-phosphate to form 1-acyl-sn-glycerol 3-phosphate (lysophosphatidic acid or LPA). Third, the enzyme 1-acyl-sn-glycerol-3-phosphate acyltransferase converts LPA into phosphatidic acid (PA or 1,2-diacyl-sn-glycerol 3-phosphate) by esterifying an acyl-group to the sn-2 position of the glycerol backbone. PA is then transferred to the inner mitochondrial membrane to continue cardiolipin synthesis. Fourth, magnesium-dependent phosphatidate cytidylyltransferase catalyzes the conversion of PA into CDP-diacylglycerol. Fifth, CDP-diacylglycerol--glycerol-3-phosphate 3-phosphatidyltransferase synthesizes phosphatidylglycerophosphate (PGP). Sixth, phosphatidylglycerophosphatase and protein-tyrosine phosphatase dephosphorylates PGP to form phosphatidylglycerol (PG). Last, cardiolipin synthase catalyzes the synthesis of cardiolipin by transferring a phosphatidyl group from a second CDP-diacylglycerol to PG. It requires a divalent metal cation cofactor.

References:
PMID 15057822, PMID 22673903, PMID 15489334, PMID 15632090